One subsystem of SRR9220590.asm1 (Gibbons-Lab/2021_microbiome_course_data), a genome-scale metabolic model of an organism or community that the file does not name: 25 reactions and 1 gene.
The model file names no subsystems; reactions are grouped by the subsystem or pathway that their identifiers have in BiGG, VMH, KEGG or MetaCyc, so a group may be only a fragment of its pathway.

1. 1,4-alpha-D-glucan transport via diffusion (extracellular to periplasm) irreversible, EC 2.4.1.161
   1,4-alpha-D-glucan [extracellular space] -> 1,4-alpha-D-glucan [periplasm]

2. 2 5 diketo D gluconate transport via diffusion  extracellular to periplasm
   2,5-diketo-D-gluconate [extracellular space] <-> 2,5-diketo-D-gluconate [periplasm]

3. Ketogluconate transport via diffusion  extracellular to periplasm
   2-Dehydro-D-gluconate [extracellular space] <-> 2-Dehydro-D-gluconate [periplasm]

4. 3-methylbutanoic acid transport via diffusion (extracellular to periplasm)
   3-Methylbutanoic acid [extracellular space] <-> 3-Methylbutanoic acid [periplasm]

5. 4 Oxopentanoate transport via diffusion
   4 Oxopentanoate [extracellular space] <-> 4 Oxopentanoate [periplasm]

6. Ampicilin transport  extracellular
   Ampicillin [extracellular space] <-> Ampicillin [periplasm]

7. Benzyl alcohol transport via diffusion (extraorganism to periplasm)
   Benzyl alcohol [periplasm] <-> Benzyl alcohol [extracellular space]

8. Benzoate transport via diffusion (extracellular to periplasm)
   Benzoate [extracellular space] <-> Benzoate [periplasm]

9. Catechol transport via diffusion  extracellular to periplasm
   Catechol [extracellular space] <-> Catechol [periplasm]

10. Chloramphenicol transport via TolC system
   Chloramphenicol [periplasm] + H+ [periplasm] -> Chloramphenicol [extracellular space] + H+ [cytosol]
   Genes: k141_64_76

11. Co transport via diffusion (extracellular to periplasm)
   Carbon monoxide [extracellular space] <-> Carbon monoxide [periplasm]
   Genes: none (spontaneous)

12. Ferric-dicitrate transport via ton system (extracellular)
   Fe(III)dicitrate [extracellular space] + H+ [periplasm] -> Fe(III)dicitrate [periplasm] + H+ [cytosol]

13. Bicarbonate transport via diffusion (extracellular to periplasm)
   Bicarbonate [extracellular space] <-> Bicarbonate [periplasm]

14. Indole 3 acetate transport  exterior
   Indole 3 acetate [periplasm] <-> Indole 3 acetate [extracellular space]

15. MaltoseMaltotriose transport via diffusion (extracellular to periplasm) irreversible
   Maltose [extracellular space] -> Maltose [periplasm]

16. M xylene  outer membrane porin transport
   M-Xylene [extracellular space] <-> M-Xylene [periplasm]

17. Nitrogen exchange, diffusion (extra-organism to periplasm)
   Nitrogen [extracellular space] <-> Nitrogen [periplasm]

18. P xylene  outer membrane porin transport
   P-methyltoluene [extracellular space] <-> P-methyltoluene [periplasm]

19. R 3 Hydroxy acid transport diffusion C100  extracellular to periplasm
   3 hydroxydecanoic acid [periplasm] <-> 3 hydroxydecanoic acid [extracellular space]

20. R 3 Hydroxy acid transport diffusion C101  extracellular to periplasm
   3 Hydroxy 4Z decenic acid [periplasm] <-> 3 Hydroxy 4Z decenic acid [extracellular space]

21. R 3 Hydroxy acid transport diffusion C140  extracellularperiplasm
   3 Hydroxytetradecanoic acid [periplasm] <-> 3 Hydroxytetradecanoic acid [extracellular space]

22. Salmochelin S4 Fe III transport via ton system extracellular
   H+ [periplasm] + Salmochelin-S4-Fe-III [extracellular space] -> H+ [cytosol] + Salmochelin-S4-Fe-III [periplasm]

23. Trinitrotoluene transport via diffusion  extracellular to periplasm  irreversible
   2 4 6 Trinitrotoluene [extracellular space] -> 2 4 6 Trinitrotoluene [periplasm]

24. Toluene  outer membrane porin transport
   Toluene [extracellular space] <-> Toluene [periplasm]

25. Tetracycline transport via TolC system
   H+ [periplasm] + Tetracycline [periplasm] -> H+ [cytosol] + Tetracycline [extracellular space]
   Genes: k141_64_76

Subsystem: Transport, Outer Membrane